Pathway: Arginine and proline metabolism - Lactobacillus acidophilus NCFM
KEGG pathway lac00330
Organism: Lactobacillus acidophilus NCFM (Prokaryotes > Bacteria > Bacilli > Lactobacillus)
Genes are placed on KEGG's reference pathway by orthology. The organism may not use every step.
Class: Metabolism > Amino acid metabolism

[Polyamine biosynthesis, arginine => ornithine => putrescine (module M00134, complete in this genome)]
(1) L-Arginine => L-Ornithine. L-Arginine + H2O <=> L-Ornithine + Urea (R00551, EC 3.5.3.1). Catalysed by arginase: LBA1022, LBA1572.
(2) L-Ornithine => Putrescine. L-Ornithine <=> Putrescine + CO2 (R00670, EC 4.1.1.17). Catalysed by ornithine decarboxylase: LBA0996.

[Further reactions]
Peptide => L-Proline. Peptide + H2O <=> L-Proline + Peptide (R00135, EC 3.4.11.5). Catalysed by proline iminopeptidase: LBA0092, LBA1658, pepL (LBA1957).

[Modules complete in this genome]
Polyamine biosynthesis, arginine => ornithine => putrescine (M00134)
